Cardiolipin Biosynthesis CL(14:0/20:2(11Z,14Z)/18:1(9Z)/22:6(4Z,7Z,10Z,13Z,16Z,19Z)) (SMP0201731)

Organism: Homo sapiens
Category: Metabolite Pathway / Metabolic

Summary:
Cardiolipin (CL) is an important component of the inner mitochondrial membrane where it constitutes about 20% of the total lipid composition. It is essential for the optimal function of numerous enzymes that are involved in mitochondrial energy metabolism (Wikipedia). Cardiolipin biosynthesis occurs mainly in the mitochondria, but there also exists an alternative synthesis route for CDP-diacylglycerol that takes place in the endoplasmic reticulum. This second route may supplement this pathway. All membrane-localized enzymes are coloured dark green in the image. First, dihydroxyacetone phosphate (or glycerone phosphate) from glycolysis is used by the cytosolic enzyme glycerol-3-phosphate dehydrogenase [NAD(+)] to synthesize sn-glycerol 3-phosphate. Second, the mitochondrial outer membrane enzyme glycerol-3-phosphate acyltransferase esterifies an acyl-group to the sn-1 position of sn-glycerol 3-phosphate to form 1-acyl-sn-glycerol 3-phosphate (lysophosphatidic acid or LPA). Third, the enzyme 1-acyl-sn-glycerol-3-phosphate acyltransferase converts LPA into phosphatidic acid (PA or 1,2-diacyl-sn-glycerol 3-phosphate) by esterifying an acyl-group to the sn-2 position of the glycerol backbone. PA is then transferred to the inner mitochondrial membrane to continue cardiolipin synthesis. Fourth, magnesium-dependent phosphatidate cytidylyltransferase catalyzes the conversion of PA into CDP-diacylglycerol. Fifth, CDP-diacylglycerol--glycerol-3-phosphate 3-phosphatidyltransferase synthesizes phosphatidylglycerophosphate (PGP). Sixth, phosphatidylglycerophosphatase and protein-tyrosine phosphatase dephosphorylates PGP to form phosphatidylglycerol (PG). Last, cardiolipin synthase catalyzes the synthesis of cardiolipin by transferring a phosphatidyl group from a second CDP-diacylglycerol to PG. It requires a divalent metal cation cofactor.

Reactions among these elements:
1. Dihydroxyacetone phosphate + NADH => Glycerol 3-phosphate + NAD; catalysed by Glycerol-3-phosphate dehydrogenase [NAD(+)], cytoplasmic (GPD1)
2. Tetradecanoyl-CoA  + Glycerol 3-phosphate => Coenzyme A + LysoPA(14:0/0:0); catalysed by Glycerol-3-phosphate acyltransferase (GPAM), glycerol-3-phosphate acyltransferase
3. LysoPA(14:0/0:0) + Eicosadienoyl-CoA => Coenzyme A + PA(14:0/20:2(11Z,14Z)); catalysed by 1-Acyl-sn-glycerol-3-phosphate acyltransferase epsilon

Proteins:
Glycerol-3-phosphate dehydrogenase [NAD(+)], cytoplasmic (GPD1, P21695); 1-Acyl-sn-glycerol-3-phosphate acyltransferase epsilon (AGPAT5, Q9NUQ2); Phosphatidate cytidylyltransferase 2 (CDS2, O95674); CDP-diacylglycerol--glycerol-3-phosphate 3-phosphatidyltransferase, mitochondrial (PGS1, Q32NB8); Phosphatidylglycerophosphatase and protein-tyrosine phosphatase 1 (PTPMT1, Q8WUK0); Cardiolipin synthase (CRLS1, Q9UJA2); Glycerol-3-phosphate acyltransferase

Genes in the diagram:
GPAM

Metabolites:
CDP-DG(18:1(9Z)/22:6(4Z,7Z,10Z,13Z,16Z,19Z)); Coenzyme A; Cytidine monophosphate; Cytidine triphosphate; Dihydroxyacetone phosphate; Eicosadienoyl-CoA; Glycerol 3-phosphate; Hydrogen Ion; LysoPA(14:0/0:0); NAD; NADH; PA(14:0/20:2(11Z,14Z)); PG(16:0/16:0); Phosphate; Pyrophosphate; Tetradecanoyl-CoA ; Water

References:
PMID 16678169, PMID 21173190, PMID 22409430, PMID 18238778, PMID 16460752, PMID 24549054, PMID 7772607, PMID 14702039, PMID 17974005